Lactobacillus paracasei strain B3 (Tjmoutinho/Lactobacillus): Glycine, serine and threonine metabolism
Organism: Lacticaseibacillus paracasei
21 reactions and 24 genes.
The model file names no subsystems; reactions are grouped by the subsystem or pathway that their identifiers have in BiGG, VMH, KEGG or MetaCyc, so a group may be only a fragment of its pathway.

- ATP + L-Aspartate <=> ADP + 4-Phospho-L-aspartate in the cytosol. ATP:L-aspartate 4-phosphotransferase (EC 2.7.2.4), encoded by 1597_._134_._peg_._1760 or 1597_._134_._peg_._2148.
- NADPH + H+ + 4-Phospho-L-aspartate => NADP + Phosphate + L-Aspartate4-semialdehyde in the cytosol. L-Aspartate-4-semialdehyde:NADP+ oxidoreductase (phosphorylating) (EC 1.2.1.11), encoded by 1597_._134_._peg_._2150 or 1597_._134_._peg_._2150.
- NAD + L-Homoserine <=> NADH + H+ + L-Aspartate4-semialdehyde in the cytosol. L-Homoserine:NAD+ oxidoreductase (EC 1.1.1.3), encoded by 1597_._134_._peg_._1761 or 1597_._134_._peg_._1761.
- NADP + L-Homoserine <=> NADPH + H+ + L-Aspartate4-semialdehyde in the cytosol. L-Homoserine:NADP+ oxidoreductase (EC 1.1.1.3), encoded by 1597_._134_._peg_._1761 or 1597_._134_._peg_._1761.
- ATP + Glycerate <=> ADP + H+ + 3-Phosphoglycerate in the cytosol. ATP:(R)-glycerate 3-phosphotransferase (EC 2.7.1.31), encoded by 1597_._134_._peg_._907.
- NAD + 3-Phosphoglycerate <=> NADH + H+ + 3-Phosphonooxypyruvate in the cytosol. 3-Phospho-D-glycerate:NAD+ 2-oxidoreductase (EC 1.1.1.95), encoded by 1597_._134_._peg_._1591 or 1597_._134_._peg_._3228.
- NADP + Glycerate <=> NADPH + H+ + Hydroxypyruvate in the cytosol. D-Glycerate:NADP+ 2-oxidoreductase (EC 1.1.1.79, 1.1.1.81), encoded by 1597_._134_._peg_._3101 or 1597_._134_._peg_._3101.
- NAD + Glycerate <=> NADH + H+ + Hydroxypyruvate in the cytosol. D-Glycerate:NAD+ 2-oxidoreductase (EC 1.1.1.26, 1.1.1.29, 1.1.1.81), encoded by 1597_._134_._peg_._3101 or 1597_._134_._peg_._3101 or 1597_._134_._peg_._3101.
- ATP + L-Homoserine <=> ADP + H+ + O-Phospho-L-homoserine in the cytosol. ATP:L-homoserine O-phosphotransferase (EC 2.7.1.39), encoded by 1597_._134_._peg_._1763.
- H2O + O-Phospho-L-homoserine => Phosphate + L-Threonine in the cytosol. O-phospho-L-homoserine phosphate-lyase (adding water;L-threonine-forming) (EC 4.2.3.1, 4.2.99.2), encoded by 1597_._134_._peg_._1762.
- L-Threonine <=> NH3 + 2-Oxobutyrate in the cytosol. L-threonine ammonia-lyase (2-oxobutanoate-forming) (EC 4.3.1.19), encoded by 1597_._134_._peg_._2475.
- Glycine + L-Arginine <=> Ornithine + Glycocyamine in the cytosol. L-Arginine:glycine amidinotransferase (EC 2.1.4.1), encoded by 1597_._134_._peg_._1188.
- NADP + Choline <=> NADPH + H+ + Betaine aldehyde in the cytosol. rxn12191 (EC 1.1.1.-, 1.1.1.1), encoded by 1597_._134_._peg_._2520 or 1597_._134_._peg_._960.
- NAD + Choline <=> NADH + H+ + Betaine aldehyde in the cytosol. choline dehydrogenase (EC 1.1.1.1), encoded by 1597_._134_._peg_._2520 or 1597_._134_._peg_._960.
- H2O + Cystathionine => NH3 + L-Cysteine + 2-Oxobutyrate in the cytosol. L-cystathionine cysteine-lyase (deaminating; 2-oxobutanoate-forming) (EC 4.4.1.1), encoded by 1597_._134_._peg_._2631 or 1597_._134_._peg_._928.
- L-Serine + H+ + H2S <=> H2O + L-Cysteine in the cytosol. L-serine hydro-lyase (adding hydrogen sulfide, L-cysteine-forming) (EC 4.2.1.22), encoded by 1597_._134_._peg_._2630.
- L-Serine => NH3 + Pyruvate in the cytosol. L-serine ammonia-lyase (EC 4.2.1.13, 4.3.1.17, 4.3.1.19), encoded by 1597_._134_._peg_._2777 and 1597_._134_._peg_._2778.
- NAD + Dihydrolipolprotein <=> NADH + H+ + Lipoylprotein in the cytosol. dihydrolipoylprotein:NAD+ oxidoreductase (EC 1.8.1.4), encoded by 1597_._134_._peg_._2753 or 1597_._134_._peg_._2753.
- H2O + Glycine + 5-10-Methylenetetrahydrofolate <=> L-Serine + Tetrahydrofolate in the cytosol. 5,10-Methylenetetrahydrofolate:glycine hydroxymethyltransferase (EC 2.1.2.1), encoded by 1597_._134_._peg_._2735.
- L-Serine + Indoleglycerol phosphate => H2O + L-Tryptophan + Glyceraldehyde3-phosphate in the cytosol. L-serine hydro-lyase [adding 1-C-(indol-3-yl)glycerol 3-phosphate; L-tryptophan and glyceraldehyde-3-phosphate-forming] (EC 4.2.1.20), encoded by 1597_._134_._peg_._2026 and 1597_._134_._peg_._2027.
- Tetrahydrofolate + S-Aminomethyldihydrolipoylprotein => NH3 + 5-10-Methylenetetrahydrofolate + Dihydrolipolprotein in the cytosol. S-aminomethyldihydrolipoylprotein:(6S)-tetrahydrofolate aminomethyltransferase (ammonia-forming) (EC 2.1.2.10), encoded by 1597_._134_._peg_._2753 or 1597_._134_._peg_._149.